Biosynthesis of cofactors - Pseudoalteromonas espejiana (part 2 of 2)
KEGG pathway pea01240
Organism: Pseudoalteromonas espejiana (Prokaryotes > Bacteria > other Gammaproteobacteria > Pseudoalteromonas)
Genes are placed on KEGG's reference pathway by orthology. The organism may not use every step.

Molybdenum cofactor biosynthesis, GTP => molybdenum cofactor (module M00880, complete in this genome)
Step 5: Adenylated molybdopterin => Molybdoenzyme molybdenum cofactor. Adenylated molybdopterin + Molybdate <=> Molybdoenzyme molybdenum cofactor + AMP + H2O (R09735, EC 2.10.1.1). Catalysed by molybdopterin molybdotransferase: moeA (PESP_a1605).

Adenine ribonucleotide biosynthesis, IMP => ADP,ATP (module M00049, complete in this genome)
Step 1: IMP => N6-(1,2-Dicarboxyethyl)-AMP. GTP + IMP + L-Aspartate <=> GDP + Orthophosphate + N6-(1,2-Dicarboxyethyl)-AMP (R01135, EC 6.3.4.4). Catalysed by adenylosuccinate synthase: purA (PESP_a3540).
Step 2: N6-(1,2-Dicarboxyethyl)-AMP => AMP. N6-(1,2-Dicarboxyethyl)-AMP <=> Fumarate + AMP (R01083, EC 4.3.2.2). Catalysed by adenylosuccinate lyase: purB (PESP_a2118).
Step 3: AMP => ADP. ATP + AMP <=> 2 ADP (R00127, EC 2.7.4.3). Catalysed by adenylate kinase: adk (PESP_a2409).
Step 4: ADP => ATP. ATP + NDP <=> ADP + Nucleoside triphosphate (R00331, EC 2.7.4.6). Catalysed by nucleoside-diphosphate kinase: ndk.

Lipoic acid biosynthesis, plants and bacteria, octanoyl-ACP => dihydrolipoyl-E2/H (module M00881, complete in this genome)
Step 1: Octanoyl-[acp] => [Lipoyl-carrier protein E2]-N6-octanoyl-L-lysine. Octanoyl-[acp] + Lipoyl-carrier protein E2 <=> [Lipoyl-carrier protein E2]-N6-octanoyl-L-lysine + Acyl-carrier protein (R12427, EC 2.3.1.181). Catalysed by lipoyl(octanoyl) transferase: lipB (PESP_a1326).
Step 2: [Lipoyl-carrier protein E2]-N6-octanoyl-L-lysine => Enzyme N6-(dihydrolipoyl)lysine. [Lipoyl-carrier protein E2]-N6-octanoyl-L-lysine + [Fe-S] cluster scaffold protein carrying a [4Fe-4S]2+ cluster + 2 S-Adenosyl-L-methionine + 2 Reduced [2Fe-2S] ferredoxin + 8 H+ <=> Enzyme N6-(dihydrolipoyl)lysine + [Fe-S] cluster scaffold protein + 2 Hydrogen sulfide + 4 Fe2+ + 2 L-Methionine + 2 5'-Deoxyadenosine + 2 Oxidized [2Fe-2S] ferredoxin (R12423, EC 2.8.1.8). Catalysed by lipoyl synthase: lipA (PESP_a1324).
Step 3: From the substrate of step 1: Octanoyl-[acp] => [Glycine cleavage system H]-N6-octanoyl-L-lysine. Octanoyl-[acp] + Glycine cleavage system H <=> [Glycine cleavage system H]-N6-octanoyl-L-lysine + Acyl-carrier protein (R12428, EC 2.3.1.181). Catalysed by lipoyl(octanoyl) transferase: lipB.
Step 4: [Glycine cleavage system H]-N6-octanoyl-L-lysine => Dihydrolipoylprotein. [Glycine cleavage system H]-N6-octanoyl-L-lysine + [Fe-S] cluster scaffold protein carrying a [4Fe-4S]2+ cluster + 2 S-Adenosyl-L-methionine + 2 Reduced [2Fe-2S] ferredoxin + 8 H+ <=> Dihydrolipoylprotein + [Fe-S] cluster scaffold protein + 2 Hydrogen sulfide + 4 Fe2+ + 2 L-Methionine + 2 5'-Deoxyadenosine + 2 Oxidized [2Fe-2S] ferredoxin (R12424, EC 2.8.1.8). Catalysed by lipoyl synthase: lipA.

Glutathione biosynthesis, glutamate => glutathione (module M00118, complete in this genome)
Step 1: L-Glutamate => gamma-L-Glutamyl-L-cysteine. ATP + L-Glutamate + L-Cysteine <=> ADP + Orthophosphate + gamma-L-Glutamyl-L-cysteine (R00894, EC 6.3.2.2). Catalysed by glutamate---cysteine ligase: gshA (PESP_a1214).
Step 2: gamma-L-Glutamyl-L-cysteine => Glutathione. ATP + gamma-L-Glutamyl-L-cysteine + Glycine <=> ADP + Orthophosphate + Glutathione (R00497, EC 6.3.2.3). Catalysed by glutathione synthase: gshB (PESP_a0638).

Pimeloyl-ACP biosynthesis, BioC-BioH pathway, malonyl-ACP => pimeloyl-ACP (module M00572, partly present)
Step 1: Malonyl-[acyl-carrier protein] => Malonyl-[acp] methyl ester. S-Adenosyl-L-methionine + Malonyl-[acyl-carrier protein] <=> S-Adenosyl-L-homocysteine + Malonyl-[acp] methyl ester (R09543, EC 2.1.1.197). Catalysed by malonyl-CoA O-methyltransferase: bioC (PESP_a2013).
Step 2: Malonyl-[acp] methyl ester => 3-Ketoglutaryl-[acp] methyl ester. Malonyl-[acp] methyl ester + Malonyl-[acyl-carrier protein] <=> 3-Ketoglutaryl-[acp] methyl ester + CO2 + Acyl-carrier protein (R10115, EC 2.3.1.179, 2.3.1.41). Catalysed by 3-oxoacyl-[acyl-carrier-protein] synthase I: fabB (PESP_a2710); 3-oxoacyl-[acyl-carrier-protein] synthase II: fabF (PESP_a1586).
Step 3: 3-Ketoglutaryl-[acp] methyl ester => 3-Hydroxyglutaryl-[acp] methyl ester. 3-Ketoglutaryl-[acp] methyl ester + NADPH + H+ <=> 3-Hydroxyglutaryl-[acp] methyl ester + NADP+ (R10116, EC 1.1.1.100). Catalysed by 3-oxoacyl-[acyl-carrier protein] reductase: fabG (PESP_a1584), fabG (PESP_a1881), PESP_a2833.
Step 4: 3-Hydroxyglutaryl-[acp] methyl ester => Enoylglutaryl-[acp] methyl ester. 3-Hydroxyglutaryl-[acp] methyl ester <=> Enoylglutaryl-[acp] methyl ester + H2O (R10117, EC 4.2.1.59). Catalysed by 3-hydroxyacyl-[acyl-carrier-protein] dehydratase: fabZ (PESP_a2645).
Step 5: Enoylglutaryl-[acp] methyl ester => Glutaryl-[acp] methyl ester. Reaction R10118. No gene is listed for this step.
Step 6: Glutaryl-[acp] methyl ester => 3-Ketopimeloyl-[acp] methyl ester. Glutaryl-[acp] methyl ester + Malonyl-[acyl-carrier protein] <=> 3-Ketopimeloyl-[acp] methyl ester + CO2 + Acyl-carrier protein (R10119, EC 2.3.1.179, 2.3.1.41). Catalysed by 3-oxoacyl-[acyl-carrier-protein] synthase I: fabB; 3-oxoacyl-[acyl-carrier-protein] synthase II: fabF.
Step 7: 3-Ketopimeloyl-[acp] methyl ester => 3-Hydroxypimeloyl-[acp] methyl ester. 3-Ketopimeloyl-[acp] methyl ester + NADPH + H+ <=> 3-Hydroxypimeloyl-[acp] methyl ester + NADP+ (R10120, EC 1.1.1.100). Catalysed by 3-oxoacyl-[acyl-carrier protein] reductase: fabG, PESP_a2833.
Step 8: 3-Hydroxypimeloyl-[acp] methyl ester => Enoylpimeloyl-[acp] methyl ester. 3-Hydroxypimeloyl-[acp] methyl ester <=> Enoylpimeloyl-[acp] methyl ester + H2O (R10121, EC 4.2.1.59). Catalysed by 3-hydroxyacyl-[acyl-carrier-protein] dehydratase: fabZ.
Step 9: Enoylpimeloyl-[acp] methyl ester => Pimeloyl-[acyl-carrier protein] methyl ester. Reaction R10122. No gene is listed for this step.
Step 10: Pimeloyl-[acyl-carrier protein] methyl ester => Pimeloyl-[acyl-carrier protein]. Pimeloyl-[acyl-carrier protein] methyl ester + H2O <=> Pimeloyl-[acyl-carrier protein] + Methanol (R09725, EC 3.1.1.85). Catalysed by pimeloyl-[acyl-carrier protein] methyl ester esterase: bioH (PESP_a3654).

Thiamine biosynthesis, prokaryotes, AIR (+ DXP/glycine) => TMP/TPP (module M00895, partly present)
Step 1: Sulfur-carrier protein => Adenylyl-[sulfur-carrier protein]. Reaction R07459. No gene is listed for this step.
Step 2: Adenylyl-[sulfur-carrier protein] => Thiocarboxy-[sulfur-carrier protein]. [Enzyme]-S-sulfanylcysteine + Adenylyl-[sulfur-carrier protein] + Reduced acceptor <=> AMP + Thiocarboxy-[sulfur-carrier protein] + [Enzyme]-cysteine + Acceptor (R07461, EC 2.8.1.4). Catalysed by tRNA uracil 4-sulfurtransferase: thiI (PESP_a1002).
Step 3: New starting compound: Glycine => Iminoglycine. Glycine + Oxygen <=> Iminoglycine + Hydrogen peroxide (R07463, EC 1.4.3.19). Catalysed by glycine oxidase: thiO (PESP_a3362).
Step 4: 1-Deoxy-D-xylulose 5-phosphate + Iminoglycine + Thiocarboxy-[sulfur-carrier protein] => 2-[(2R,5Z)-2-Carboxy-4-methylthiazol-5(2H)-ylidene]ethyl phosphate. 1-Deoxy-D-xylulose 5-phosphate + Iminoglycine + Thiocarboxy-[sulfur-carrier protein] <=> 2-[(2R,5Z)-2-Carboxy-4-methylthiazol-5(2H)-ylidene]ethyl phosphate + Sulfur-carrier protein + 2 H2O (R10247, EC 2.8.1.10). Catalysed by thiazole synthase: thiG (PESP_a3360).
Step 5: 2-[(2R,5Z)-2-Carboxy-4-methylthiazol-5(2H)-ylidene]ethyl phosphate => 2-(2-Carboxy-4-methylthiazol-5-yl)ethyl phosphate. Reaction R09977. No gene is listed for this step.
Step 6: New starting compound: Aminoimidazole ribotide => 4-Amino-2-methyl-5-(phosphooxymethyl)pyrimidine. Aminoimidazole ribotide + S-Adenosyl-L-methionine <=> 4-Amino-2-methyl-5-(phosphooxymethyl)pyrimidine + 5'-Deoxyadenosine + L-Methionine + Formate + CO (R03472, EC 4.1.99.17). Catalysed by phosphomethylpyrimidine synthase: thiC (PESP_a3363).
Step 7: 4-Amino-2-methyl-5-(phosphooxymethyl)pyrimidine => 4-Amino-5-hydroxymethyl-2-methylpyrimidine diphosphate. ATP + 4-Amino-2-methyl-5-(phosphooxymethyl)pyrimidine <=> ADP + 4-Amino-5-hydroxymethyl-2-methylpyrimidine diphosphate (R04509, EC 2.7.4.7). Catalysed by hydroxymethylpyrimidine kinase / phosphomethylpyrimidine kinase / thiamine-phosphate diphosphorylase: thiDE (PESP_a3359).
Step 8: 4-Amino-5-hydroxymethyl-2-methylpyrimidine diphosphate + 2-(2-Carboxy-4-methylthiazol-5-yl)ethyl phosphate => Thiamin monophosphate. 4-Amino-5-hydroxymethyl-2-methylpyrimidine diphosphate + 2-(2-Carboxy-4-methylthiazol-5-yl)ethyl phosphate <=> Thiamin monophosphate + Diphosphate + CO2 (R10712, EC 2.5.1.3). Catalysed by hydroxymethylpyrimidine kinase / phosphomethylpyrimidine kinase / thiamine-phosphate diphosphorylase: thiDE.
Step 9: Thiamin monophosphate => Thiamin diphosphate. ATP + Thiamin monophosphate <=> ADP + Thiamin diphosphate (R00617, EC 2.7.4.16). Catalysed by thiamine-monophosphate kinase: thiL (PESP_a0882).

De novo pyrimidine biosynthesis, glutamine (+ PRPP) => UMP (module M00051, partly present)
Step 1: L-Glutamine => Carbamoyl phosphate. 2 ATP + L-Glutamine + HCO3- + H2O <=> 2 ADP + Orthophosphate + L-Glutamate + Carbamoyl phosphate (R00575, EC 6.3.5.5). Catalysed by carbamoyl-phosphate synthase large subunit: carB (PESP_a2373); carbamoyl-phosphate synthase small subunit: carA (PESP_a2374).
Step 2: Carbamoyl phosphate => N-Carbamoyl-L-aspartate. Carbamoyl phosphate + L-Aspartate <=> Orthophosphate + N-Carbamoyl-L-aspartate (R01397, EC 2.1.3.2). Catalysed by aspartate carbamoyltransferase catalytic subunit: pyrB (PESP_a1036).
Step 3: N-Carbamoyl-L-aspartate => (S)-Dihydroorotate. (S)-Dihydroorotate + H2O <=> N-Carbamoyl-L-aspartate (R01993, EC 3.5.2.3). Catalysed by dihydroorotase: pyrC (PESP_a2433), pyrC (PESP_b0054).
Step 4: (S)-Dihydroorotate => Orotate. (S)-Dihydroorotate + Quinone <=> Orotate + Hydroquinone (R01868, EC 1.3.5.2). Catalysed by dihydroorotate dehydrogenase: pyrD (PESP_a2087).
Step 5: Orotate + 5-Phospho-alpha-D-ribose 1-diphosphate => Orotidine 5'-phosphate. Orotidine 5'-phosphate + Diphosphate <=> Orotate + 5-Phospho-alpha-D-ribose 1-diphosphate (R01870, EC 2.4.2.10). Catalysed by orotate phosphoribosyltransferase: pyrE (PESP_a3570).
Step 6: Orotidine 5'-phosphate => UMP. Orotidine 5'-phosphate <=> UMP + CO2 (R00965, EC 4.1.1.23). Catalysed by orotidine-5'-phosphate decarboxylase: pyrF (PESP_a1841).

Pantothenate biosynthesis, valine/L-aspartate => pantothenate (module M00119, partly present)
Step 1: L-Valine <=> 3-Methyl-2-oxobutanoic acid. L-Valine + 2-Oxoglutarate <=> 3-Methyl-2-oxobutanoic acid + L-Glutamate (R01214, EC 2.6.1.42). Catalysed by branched-chain amino acid aminotransferase: ilvE (PESP_a2287).
Step 2: 3-Methyl-2-oxobutanoic acid => 2-Dehydropantoate. 5,10-Methylenetetrahydrofolate + 3-Methyl-2-oxobutanoic acid + H2O <=> Tetrahydrofolate + 2-Dehydropantoate (R01226, EC 2.1.2.11). Catalysed by 3-methyl-2-oxobutanoate hydroxymethyltransferase: panB (PESP_a3112).
Step 3: 2-Dehydropantoate => (R)-Pantoate. (R)-Pantoate + NADP+ <=> 2-Dehydropantoate + NADPH + H+ (R02472, EC 1.1.1.169). Catalysed by 2-dehydropantoate 2-reductase: panE (PESP_a1003).
Step 4: New starting compound: L-Aspartate => beta-Alanine. Reaction R00489. No gene is listed for this step.
Step 5: (R)-Pantoate + beta-Alanine => Pantothenate. ATP + (R)-Pantoate + beta-Alanine <=> AMP + Diphosphate + Pantothenate (R02473, EC 6.3.2.1). Catalysed by pantoate--beta-alanine ligase: panC (PESP_a3113).

C1-unit interconversion, prokaryotes (module M00140, partly present)
Step 1: Tetrahydrofolate => 5,10-Methylenetetrahydrofolate. 5,10-Methylenetetrahydrofolate + Glycine + H2O <=> Tetrahydrofolate + L-Serine (R00945, EC 2.1.2.1). Catalysed by glycine hydroxymethyltransferase: glyA (PESP_a0873).
Step 2: 5,10-Methylenetetrahydrofolate <=> 5,10-Methenyltetrahydrofolate. 5,10-Methylenetetrahydrofolate + NADP+ <=> 5,10-Methenyltetrahydrofolate + NADPH (R01220, EC 1.5.1.5). Catalysed by methylenetetrahydrofolate dehydrogenase (NADP+) / methenyltetrahydrofolate cyclohydrolase: folD (PESP_a2688).
Step 3: 5,10-Methenyltetrahydrofolate <=> 10-Formyltetrahydrofolate. 5,10-Methenyltetrahydrofolate + H2O <=> 10-Formyltetrahydrofolate + H+ (R01655, EC 3.5.4.9). Catalysed by methylenetetrahydrofolate dehydrogenase (NADP+) / methenyltetrahydrofolate cyclohydrolase: folD.
Step 4: 10-Formyltetrahydrofolate => Tetrahydrofolate. Reaction R00943. No gene is listed for this step.

Further reactions
- 1,4-Dihydroxy-2-naphthoyl-CoA => 1,4-Dihydroxy-2-naphthoate. 1,4-Dihydroxy-2-naphthoyl-CoA + H2O <=> 1,4-Dihydroxy-2-naphthoate + CoA (R07262, EC 3.1.2.28). Catalysed by 1,4-dihydroxy-2-naphthoyl-CoA hydrolase: PESP_a3684.
- Demethylmenaquinol => Menaquinol. Demethylmenaquinol + S-Adenosyl-L-methionine <=> Menaquinol + S-Adenosyl-L-homocysteine (R09736, EC 2.1.1.163). Catalysed by demethylmenaquinone methyltransferase / 2-methoxy-6-polyprenyl-1,4-benzoquinol methylase: ubiE.
- Cob(II)yrinate a,c diamide => Adenosyl cobyrinate a,c diamide. 2 ATP + 2 Cob(II)yrinate a,c diamide + [Reduced NADPH---hemoprotein reductase] <=> 2 Triphosphate + 2 Adenosyl cobyrinate a,c diamide + [Oxidized NADPH---hemoprotein reductase] (R12184, EC 2.5.1.17). Catalysed by cob(I)alamin adenosyltransferase: cobO (PESP_a0678).
- Adenosyl cobyrinate a,c diamide => Adenosyl cobyrinate hexaamide. Adenosyl cobyrinate a,c diamide + 4 L-Glutamine + 4 ATP + 4 H2O <=> Adenosyl cobyrinate hexaamide + 4 L-Glutamate + 4 Orthophosphate + 4 ADP (R05225, EC 6.3.5.10). Catalysed by adenosylcobyric acid synthase: cobQ (PESP_a0677).
- Adenosyl cobyrinate hexaamide => Adenosyl cobinamide. ATP + Adenosyl cobyrinate hexaamide + (R)-1-Aminopropan-2-ol <=> ADP + Orthophosphate + Adenosyl cobinamide (R07302, EC 6.3.1.10). Catalysed by adenosylcobinamide-phosphate synthase: cbiB (PESP_a0744).
- Adenosyl cobyrinate hexaamide => Adenosyl cobinamide phosphate. Adenosyl cobyrinate hexaamide + D-1-Aminopropan-2-ol O-phosphate + ATP <=> Adenosyl cobinamide phosphate + ADP + Orthophosphate (R06529, EC 6.3.1.10). Catalysed by adenosylcobinamide-phosphate synthase: cbiB.
- Coproporphyrin III => Fe-coproporphyrin III. Fe-coproporphyrin III + 2 H+ <=> Coproporphyrin III + Fe2+ (R11329, EC 4.99.1.9). Catalysed by protoporphyrin/coproporphyrin ferrochelatase: hemH.
- D-Glucose 1-phosphate => UDP-glucose. UTP + D-Glucose 1-phosphate <=> Diphosphate + UDP-glucose (R00289, EC 2.7.7.9). Catalysed by UTP--glucose-1-phosphate uridylyltransferase: galU (PESP_a0514), galU (PESP_a2928).
- UDP-glucose => UDP-glucuronate. UDP-glucose + H2O + 2 NAD+ <=> UDP-glucuronate + 2 NADH + 2 H+ (R00286, EC 1.1.1.22). Catalysed by UDPglucose 6-dehydrogenase: ugd (PESP_a0513).
- L-Gulonate => L-Gulono-1,4-lactone. L-Gulono-1,4-lactone + H2O <=> L-Gulonate (R02933, EC 3.1.1.17). Catalysed by gluconolactonase: gnl (PESP_a2205).
- Thiamin monophosphate => Thiamine. Thiamin monophosphate + H2O <=> Thiamine + Orthophosphate (R02135, EC 3.1.3.1). Catalysed by alkaline phosphatase: phoA.
- 8-Amino-7-(carboxyamino)nonanoate => Dethiobiotin. 8-Amino-7-(carboxyamino)nonanoate + ATP <=> Dethiobiotin + ADP + Orthophosphate (R12934, EC 6.3.3.3). Catalysed by dethiobiotin synthetase: bioD.
- Chorismate => 4-Amino-4-deoxychorismate. Chorismate + L-Glutamine <=> 4-Amino-4-deoxychorismate + L-Glutamate (R01716, EC 2.6.1.85). Catalysed by para-aminobenzoate synthetase component I: pabB (PESP_a2452).
- 4-Amino-4-deoxychorismate => 4-Aminobenzoate. 4-Amino-4-deoxychorismate <=> 4-Aminobenzoate + Pyruvate (R05553, EC 4.1.3.38). Catalysed by 4-amino-4-deoxychorismate lyase: pabC (PESP_a1587).
- Phylloquinone => Phylloquinol. Phylloquinone + NADH + H+ <=> Phylloquinol + NAD+ (R03816, EC 1.6.5.2). Catalysed by NAD(P)H dehydrogenase (quinone): wrbA (PESP_a2489).
- Heme => Heme O. Heme + H2O + trans,trans-Farnesyl diphosphate <=> Heme O + Diphosphate (R07411, EC 2.5.1.141). Catalysed by heme o synthase: cyoE (PESP_a1066), cyoE (PESP_a3671).
- Heme O => Heme A. Heme O + H2O + 2 Acceptor <=> Heme A + 2 Reduced acceptor (R07412, EC 1.17.99.9). Catalysed by heme a synthase: PESP_a3672.
- GTP => 7,8-Dihydroneopterin 3'-triphosphate. GTP + H2O <=> 7,8-Dihydroneopterin 3'-triphosphate + Formate (R00424, EC 3.5.4.16). Catalysed by GTP cyclohydrolase IA: folE; GTP cyclohydrolase IB: folE.
- 4-Methyl-5-(2-phosphooxyethyl)thiazole + 4-Amino-5-hydroxymethyl-2-methylpyrimidine diphosphate => Thiamin monophosphate. 4-Amino-5-hydroxymethyl-2-methylpyrimidine diphosphate + 4-Methyl-5-(2-phosphooxyethyl)thiazole <=> Diphosphate + Thiamin monophosphate (R03223, EC 2.5.1.3). Catalysed by hydroxymethylpyrimidine kinase / phosphomethylpyrimidine kinase / thiamine-phosphate diphosphorylase: thiDE.
- Menaquinone => Menaquinol. Menaquinone + H+ + NADH <=> Menaquinol + NAD+ (R02964, EC 1.6.5.2). Catalysed by NAD(P)H dehydrogenase (quinone): wrbA.
- NAD+ => NADP+. ATP + NAD+ <=> ADP + NADP+ (R00104, EC 2.7.1.23). Catalysed by NAD+ kinase: ppnK (PESP_a2384).
- Dihydrofolate <=> Folate. Dihydrofolate + NAD+ <=> Folate + NADH + H+ (R02235, EC 1.5.1.3). Catalysed by dihydrofolate reductase: folA.
- Folate => Tetrahydrofolate. Tetrahydrofolate + 2 NAD+ <=> Folate + 2 NADH + 2 H+ (R00937, EC 1.5.1.3). Catalysed by dihydrofolate reductase: folA.
- Tetrahydrofolate <=> THF-L-glutamate. ATP + Tetrahydrofolate + L-Glutamate <=> ADP + Orthophosphate + THF-L-glutamate (R00942, EC 6.3.2.17). Catalysed by dihydrofolate synthase / folylpolyglutamate synthase: folC.
- Folate => Tetrahydrofolate. Tetrahydrofolate + 2 NADP+ <=> Folate + 2 NADPH + 2 H+ (R00940, EC 1.5.1.3). Catalysed by dihydrofolate reductase: folA.
- Dihydrofolate <=> Folate. Dihydrofolate + NADP+ <=> Folate + NADPH + H+ (R02236, EC 1.5.1.3). Catalysed by dihydrofolate reductase: folA.
- 4-Amino-5-hydroxymethyl-2-methylpyrimidine => 4-Amino-2-methyl-5-(phosphooxymethyl)pyrimidine. ATP + 4-Amino-5-hydroxymethyl-2-methylpyrimidine <=> ADP + 4-Amino-2-methyl-5-(phosphooxymethyl)pyrimidine (R03471, EC 2.7.1.49). Catalysed by hydroxymethylpyrimidine kinase / phosphomethylpyrimidine kinase / thiamine-phosphate diphosphorylase: thiDE.
- Enzyme N6-(dihydrolipoyl)lysine <=> Enzyme N6-(lipoyl)lysine. Enzyme N6-(dihydrolipoyl)lysine + NAD+ <=> Enzyme N6-(lipoyl)lysine + NADH + H+ (R07618, EC 1.8.1.4). Catalysed by dihydrolipoyl dehydrogenase: pdhD (PESP_a2918), pdhD (PESP_a3397).
- L-Methionine => S-Adenosyl-L-methionine. Orthophosphate + Diphosphate + S-Adenosyl-L-methionine <=> ATP + L-Methionine + H2O (R00177, EC 2.5.1.6). Catalysed by S-adenosylmethionine synthetase: metK (PESP_a3026).
- Cob(I)alamin => Cobamide coenzyme. ATP + Cob(I)alamin <=> Triphosphate + Cobamide coenzyme (R01492, EC 2.5.1.17). Catalysed by cob(I)alamin adenosyltransferase: cobO.
- 3-(4-Hydroxyphenyl)pyruvate => Homogentisate. 3-(4-Hydroxyphenyl)pyruvate + Oxygen <=> Homogentisate + CO2 (R02521, EC 1.13.11.27). Catalysed by 4-hydroxyphenylpyruvate dioxygenase: hppD (PESP_a2772).
- L-Cysteine => [Enzyme]-S-sulfanylcysteine. [Enzyme]-cysteine + L-Cysteine <=> [Enzyme]-S-sulfanylcysteine + L-Alanine (R07460, EC 2.8.1.7). Catalysed by cysteine desulfurase: iscS (PESP_a0438), PESP_a2481.
- 7,8-Dihydrobiopterin => Tetrahydrobiopterin. Tetrahydrobiopterin + NADP+ <=> 7,8-Dihydrobiopterin + NADPH + H+ (R11765, EC 1.5.1.3). Catalysed by dihydrofolate reductase: folA.
- THF-polyglutamate <=> THF-polyglutamate. ATP + THF-polyglutamate(n) + L-Glutamate <=> ADP + Orthophosphate + THF-polyglutamate(n+1) (R04241, EC 6.3.2.17). Catalysed by dihydrofolate synthase / folylpolyglutamate synthase: folC.

Modules complete in this genome
- Riboflavin biosynthesis, plants and bacteria, GTP => riboflavin/FMN/FAD (M00125)
- Tetrahydrofolate biosynthesis, GTP => THF (M00126)
- Adenine ribonucleotide biosynthesis, IMP => ADP,ATP (M00049)
- Pyrimidine ribonucleotide biosynthesis, UMP => UDP/UTP,CDP/CTP (M00052)
- NAD biosynthesis, aspartate => quinolinate => NAD (M00115)
- Ubiquinone biosynthesis, prokaryotes, chorismate (+ polyprenyl-PP) => ubiquinol (M00117)
- Glutathione biosynthesis, glutamate => glutathione (M00118)
- Coenzyme A biosynthesis, pantothenate => CoA (M00120)
- Heme biosynthesis, plants and bacteria, glutamate => heme (M00121)
- Biotin biosynthesis, pimeloyl-ACP/CoA => biotin (M00123)
- Pyridoxal phosphate biosynthesis, erythrose-4P => pyridoxal-P (M00124)
- Siroheme biosynthesis, glutamyl-tRNA => siroheme (M00846)
- Lipoic acid biosynthesis, plants and bacteria, octanoyl-ACP => dihydrolipoyl-E2/H (M00881)
- Molybdenum cofactor biosynthesis, GTP => molybdenum cofactor (M00880)
